EMBL GEMs Bacillus pseudomycoides DSM 12442: Glycolysis / Gluconeogenesis
Organism: Bacillus pseudomycoides DSM 12442
21 reactions and 31 genes.
The model file names no subsystems; reactions are grouped by the subsystem or pathway that their identifiers have in BiGG, VMH, KEGG or MetaCyc, so a group may be only a fragment of its pathway.

1. Alcohol dehydrogenase (ethanol, NADP), EC 1.1.1.1, 1.1.1.184, 1.1.1.2
   Ethanol + NADP+ ⇌ Acetaldehyde + H+ + NADPH  (cytosol)
   Genes: BPMYX0001_RS15360

2. Enolase, EC 4.2.1.11
   D-Glycerate 2-phosphate ⇌ H2O + Phosphoenolpyruvate  (cytosol)
   Genes: eno

3. Pyruvate kinase, EC 2.7.1.40
   ADP + H+ + Phosphoenolpyruvate → ATP + Pyruvate  (cytosol)
   Genes: BPMYX0001_RS14905 or pyk or fabF

4. L-lactate dehydrogenase, EC 1.1.1.27
   L-Lactate + NAD+ ⇌ H+ + NADH + Pyruvate  (cytosol)
   Genes: BPMYX0001_RS20805

5. Pyruvate dehydrogenase, EC 2.3.1.12
   CoA + NAD+ + Pyruvate → Acetyl-CoA + CO2 + NADH  (cytosol)
   Genes: pdhB and pdhA and lpdA and BPMYX0001_RS16730

6. Phosphoenolpyruvate synthase, EC 2.7.9.2
   ATP + H2O + Pyruvate → AMP + 2 H+ + Phosphoenolpyruvate + Phosphate  (cytosol)
   Genes: ppsA

7. Glucose 6 phosphate isomerase, EC 5.3.1.9
   Beta D glucose 6 phosphate ⇌ D-Fructose 6-phosphate  (cytosol)

8. Phosphofructokinase, EC 2.7.1.11
   ATP + D-Fructose 6-phosphate → ADP + D-Fructose 1,6-bisphosphate + H+  (cytosol)
   Genes: pfkA

9. Fructose-bisphosphate aldolase, EC 4.1.2.13
   D-Fructose 1,6-bisphosphate ⇌ Dihydroxyacetone phosphate + Glyceraldehyde 3-phosphate  (cytosol)
   Genes: lsrF or BPMYX0001_RS23270

10. Triose-phosphate isomerase, EC 5.3.1.1
   Dihydroxyacetone phosphate ⇌ Glyceraldehyde 3-phosphate  (cytosol)
   Genes: tpiA

11. Glyceraldehyde-3-phosphate dehydrogenase, EC 1.2.1.59
   Glyceraldehyde 3-phosphate + NAD+ + Phosphate ⇌ 3-Phospho-D-glyceroyl phosphate + H+ + NADH  (cytosol)
   Genes: gap

12. Glyceraldehyde-3-phosphate dehydrogenase (NAD(P)+) (phosphorylating), EC 1.2.1.59
   3-Phospho-D-glyceroyl phosphate + H+ + NADPH → Glyceraldehyde 3-phosphate + NADP+ + Phosphate  (cytosol)
   Genes: BPMYX0001_RS19910

13. Fructose-bisphosphatase, EC 3.1.3.11
   D-Fructose 1,6-bisphosphate + H2O → D-Fructose 6-phosphate + Phosphate  (cytosol)
   Genes: glpX

14. Glucose-6-phosphate isomerase, EC 5.3.1.9
   D-Glucose 6-phosphate ⇌ D-Fructose 6-phosphate  (cytosol)
   Genes: BPMYX0001_RS21205

15. Glycine-cleavage complex, EC 1.8.1.4
   NAD+ + Dihydrolipolprotein → H+ + NADH + Lipoylprotein  (cytosol)

16. Phosphoglycerate mutase, EC 5.4.2.12
   D-Glycerate 2-phosphate ⇌ 3-Phospho-D-glycerate  (cytosol)
   Genes: BPMYX0001_RS09040 or BPMYX0001_RS07625 or gpmA or BPMYX0001_RS12975

17. Glucose-6-phosphate phosphatase, EC 3.1.3.9
   D-Glucose 6-phosphate + H2O → D-Glucose + Phosphate  (cytosol)
   Genes: BPMYX0001_RS17150 or WP_097814684.1

18. Hexokinase (D-glucose:ATP), EC 2.7.1.2
   ATP + D-Glucose → ADP + D-Glucose 6-phosphate + H+  (cytosol)
   Genes: glcK

19. Glycogen phosphorylase
   Glycogen + Phosphate → D-Glucose 1-phosphate  (cytosol)
   Genes: BPMYX0001_RS20835

20. Glucose-1-phosphate adenylyltransferase, EC 2.7.7.27
   ATP + D-Glucose 1-phosphate + H+ → ADPglucose + Diphosphate  (cytosol)
   Genes: BPMYX0001_RS20825 or BPMYX0001_RS20820

21. Glycogen synthase (ADPGlc), EC 2.4.1.21
   ADPglucose → ADP + Glycogen + H+  (cytosol)
   Genes: bshA or WP_095995467.1